purine nucleobases degradation I (anaerobic) in an organism or community that the file does not name
Subsystem of output_orthofinder_from_HS (PaulineGHG/aucomana), a genome-scale metabolic model of an organism or community that the file does not name. It holds 5 reactions and 12 genes.

1. propionate kinase
   ATP + acetate <=> ADP + acetyl phosphate  (cytosol)
   Genes: (c4530) or (c2838)

2. guanine deaminase
   H+ + H2O + guanine => ammonium + xanthine  (cytosol)
   Genes: c3461

3. methylenetetrahydrofolate dehydrogenase/methenyltetrahydrofolate cyclohydrolase
   a 5,10-methenyltetrahydrofolate + H2O <=> an N10-formyltetrahydrofolate + H+  (cytosol)
   Genes: c0645

4. formyltetrahydrofolate deformylase
   an N10-formyltetrahydrofolate + H2O => a tetrahydrofolate + formate + H+  (cytosol)
   Genes: c1696

5. formate dehydrogenase H, alpha subunit, selenocysteine-containing
   formate + NAD+ <=> CO2 + NADH  (cytosol)
   Genes: (c1907) or (c1906) or (c4842) or (c5623) or (c4843) or (c5625) or (c5624)